# Riboflavin metabolism - Burkholderia sp. KJ006
KEGG pathway buk00740
Organism: Burkholderia sp. KJ006 (Prokaryotes > Bacteria > Betaproteobacteria > Burkholderia)
Projected from a reference pathway through KEGG orthologs, so not all of it need apply to this organism.
Class: Metabolism > Metabolism of cofactors and vitamins

Riboflavin biosynthesis, plants and bacteria, GTP => riboflavin/FMN/FAD (module M00125, partly present)
Step 1: GTP => 2,5-Diamino-6-(5-phospho-D-ribosylamino)pyrimidin-4(3H)-one. GTP + 4 H2O <=> Formate + 2,5-Diamino-6-(5-phospho-D-ribosylamino)pyrimidin-4(3H)-one + 2 Orthophosphate (R00425, EC 3.5.4.25). Catalysed by GTP cyclohydrolase II: MYA_4849; 3,4-dihydroxy 2-butanone 4-phosphate synthase / GTP cyclohydrolase II: MYA_5034, MYA_0844.
Step 2: 2,5-Diamino-6-(5-phospho-D-ribosylamino)pyrimidin-4(3H)-one => 5-Amino-6-(5'-phosphoribosylamino)uracil. 2,5-Diamino-6-(5-phospho-D-ribosylamino)pyrimidin-4(3H)-one + H2O <=> 5-Amino-6-(5'-phosphoribosylamino)uracil + Ammonia (R03459, EC 3.5.4.26). Catalysed by diaminohydroxyphosphoribosylaminopyrimidine deaminase / 5-amino-6-(5-phosphoribosylamino)uracil reductase: MYA_0848.
Step 3: 5-Amino-6-(5'-phosphoribosylamino)uracil => 5-Amino-6-(5'-phospho-D-ribitylamino)uracil. 5-Amino-6-(5'-phospho-D-ribitylamino)uracil + NADP+ <=> 5-Amino-6-(5'-phosphoribosylamino)uracil + NADPH + H+ (R03458, EC 1.1.1.193). Catalysed by diaminohydroxyphosphoribosylaminopyrimidine deaminase / 5-amino-6-(5-phosphoribosylamino)uracil reductase: MYA_0848.
Step 4: 5-Amino-6-(5'-phospho-D-ribitylamino)uracil => 5-Amino-6-(1-D-ribitylamino)uracil. Reaction R07280. No gene is listed for this step.
Step 5: New starting compound: D-Ribulose 5-phosphate => L-3,4-Dihydroxybutan-2-one 4-phosphate. D-Ribulose 5-phosphate <=> L-3,4-Dihydroxybutan-2-one 4-phosphate + Formate (R07281, EC 4.1.99.12). Catalysed by 3,4-dihydroxy 2-butanone 4-phosphate synthase: MYA_2444; 3,4-dihydroxy 2-butanone 4-phosphate synthase / GTP cyclohydrolase II: MYA_5034, MYA_0844.
Step 6: 5-Amino-6-(1-D-ribitylamino)uracil + L-3,4-Dihydroxybutan-2-one 4-phosphate => 6,7-Dimethyl-8-(D-ribityl)lumazine. 5-Amino-6-(1-D-ribitylamino)uracil + L-3,4-Dihydroxybutan-2-one 4-phosphate <=> 6,7-Dimethyl-8-(D-ribityl)lumazine + 2 H2O + Orthophosphate (R04457, EC 2.5.1.78). Catalysed by 6,7-dimethyl-8-ribityllumazine synthase: MYA_0843.
Step 7: 6,7-Dimethyl-8-(D-ribityl)lumazine => Riboflavin. 2 6,7-Dimethyl-8-(D-ribityl)lumazine <=> Riboflavin + 5-Amino-6-(1-D-ribitylamino)uracil (R00066, EC 2.5.1.9). Catalysed by riboflavin synthase: MYA_3881.
Step 8: Riboflavin => FMN. ATP + Riboflavin <=> ADP + FMN (R00549, EC 2.7.1.26). Catalysed by riboflavin kinase / FMN adenylyltransferase: MYA_2276.
Step 9: FMN => FAD. ATP + FMN <=> Diphosphate + FAD (R00161, EC 2.7.7.2). Catalysed by riboflavin kinase / FMN adenylyltransferase: MYA_2276.

Further reactions
- Reduced FMN => Dimethylbenzimidazole. Reduced FMN + Oxygen <=> Dimethylbenzimidazole + D-Erythrose 4-phosphate + H2O (R09083, EC 1.13.11.79). Catalysed by 5,6-dimethylbenzimidazole synthase: MYA_0715.
- Dimethylallyl phosphate + Reduced FMN => Prenylated FMNH2. Dimethylallyl phosphate + Reduced FMN <=> Prenylated FMNH2 + Orthophosphate (R11225, EC 2.5.1.129). Catalysed by flavin prenyltransferase: MYA_0422.
- FMN => Reduced FMN. Reduced FMN + NADP+ <=> FMN + NADPH + H+ (R05706, EC 1.5.1.38). Catalysed by FMN reductase: MYA_5559, MYA_3101, MYA_4288.
- Dimethylallyl diphosphate => Dimethylallyl phosphate. Dimethylallyl diphosphate + H2O <=> Dimethylallyl phosphate + Orthophosphate (R12896, EC 3.6.1.-). Catalysed by ADP-ribose diphosphatase: MYA_2026.
